Lactobacillus rhamnosus strain Lr044 (Tjmoutinho/Lactobacillus): Retinol metabolism
Organism: Lacticaseibacillus rhamnosus
4 reactions and 5 genes.
The model file names no subsystems; reactions are grouped by the subsystem or pathway that their identifiers have in BiGG, VMH, KEGG or MetaCyc, so a group may be only a fragment of its pathway.

reaction | equation | compartment | EC | gene rule | PMID
Palmitoyl-CoA:retinol O-acyltransferase | Palmitoyl-CoA + Retinol <-> CoA + Retinol palmitate | cytosol | 2.3.1.76 | 47715__SBML_DOTbSBML_DOT__peg_._2558 or 47715__SBML_DOTbSBML_DOT__peg_._504 | -
Acyl-CoA:retinol O-acyltransferase | Retinol + Acyl-CoA <-> CoA + H+ + Retinyl ester | cytosol | 2.3.1.76 | 47715__SBML_DOTbSBML_DOT__peg_._2558 or 47715__SBML_DOTbSBML_DOT__peg_._504 | -
Retinol:NAD+ oxidoreductase | NAD + Retinol <-> NADH + H+ + Retinal | cytosol | 1.1.1.1, 1.1.1.105 | 47715__SBML_DOTbSBML_DOT__peg_._1962 or 47715__SBML_DOTbSBML_DOT__peg_._2025 or 47715__SBML_DOTbSBML_DOT__peg_._2690 | -
Palmitoyl-CoA:retinol O-acyltransferase | Palmitoyl-CoA + 11-cis-Retinol <-> CoA + 11-cis-Retinyl palmitate | cytosol | 2.3.1.76 | 47715__SBML_DOTbSBML_DOT__peg_._2558 or 47715__SBML_DOTbSBML_DOT__peg_._504 | -